Cardiolipin Biosynthesis CL(10:0/i-14:0/21:0/22:0) (SMP0604062)

Organism: Rattus norvegicus
Category: Metabolite Pathway / Metabolic
Propagated by homology from SMP0181159

Description:
Cardiolipin (CL) is an important component of the inner mitochondrial membrane where it constitutes about 20% of the total lipid composition. It is essential for the optimal function of numerous enzymes that are involved in mitochondrial energy metabolism (Wikipedia). Cardiolipin biosynthesis occurs mainly in the mitochondria, but there also exists an alternative synthesis route for CDP-diacylglycerol that takes place in the endoplasmic reticulum. This second route may supplement this pathway. All membrane-localized enzymes are coloured dark green in the image. First, dihydroxyacetone phosphate (or glycerone phosphate) from glycolysis is used by the cytosolic enzyme glycerol-3-phosphate dehydrogenase [NAD(+)] to synthesize sn-glycerol 3-phosphate. Second, the mitochondrial outer membrane enzyme glycerol-3-phosphate acyltransferase esterifies an acyl-group to the sn-1 position of sn-glycerol 3-phosphate to form 1-acyl-sn-glycerol 3-phosphate (lysophosphatidic acid or LPA). Third, the enzyme 1-acyl-sn-glycerol-3-phosphate acyltransferase converts LPA into phosphatidic acid (PA or 1,2-diacyl-sn-glycerol 3-phosphate) by esterifying an acyl-group to the sn-2 position of the glycerol backbone. PA is then transferred to the inner mitochondrial membrane to continue cardiolipin synthesis. Fourth, magnesium-dependent phosphatidate cytidylyltransferase catalyzes the conversion of PA into CDP-diacylglycerol. Fifth, CDP-diacylglycerol--glycerol-3-phosphate 3-phosphatidyltransferase synthesizes phosphatidylglycerophosphate (PGP). Sixth, phosphatidylglycerophosphatase and protein-tyrosine phosphatase dephosphorylates PGP to form phosphatidylglycerol (PG). Last, cardiolipin synthase catalyzes the synthesis of cardiolipin by transferring a phosphatidyl group from a second CDP-diacylglycerol to PG. It requires a divalent metal cation cofactor.

References:
PMID 15057822, PMID 22673903, PMID 15489334, PMID 15632090